Valine, leucine, and isoleucine metabolism in Streptococcus agalactiae GB00083
Subsystem of AGORA2 Streptococcus agalactiae GB00083, a genome-scale metabolic model of Streptococcus agalactiae GB00083, version 2.01. It holds 13 reactions and 7 genes.

1. acetolactate synthase, EC 2.2.1.6
   H+ + 2 Pyruvate -> (S)-2-Acetolactate + CO2  (cytosol)
   Genes: alsS [WP_000140344.1]

2. pyruvatethiamin diphosphate acetaldehydetransferase, EC 2.2.1.6
   H+ + Pyruvate + Thiamine diphosphate -> CO2 + Hydroxy ethyl Thiamin diphosphate  (cytosol)
   Genes: SAG0307_RS119830 or alsS [WP_000140344.1]

3. 3 hydroxyisobutyrate dehydrogenase, EC 1.1.1.31
   3-hydroxy-2-methylpropanoate + NAD+ -> 2-methyl-3-oxopropanoate + H+ + NADH  (cytosol)
   Genes: SAG0307_RS115765

4. Isoleucine Transaminase, EC 2.6.1.42
   2-Oxoglutarate + L-isoleucine <-> 3-methyl-2-oxopentanoate + L-glutamate  (cytosol)
   Genes: 1154898.3.1594_18.peg or 1154898.3.1595_18.peg

5. 2-oxoisovalerate dehydrogenase (acylating; 3-methyl-2-oxopentanoate), EC 1.2.1.25
   3-methyl-2-oxopentanoate + CoA + NAD+ -> 2-methylbutanoyl-CoA(4-) + CO2 + NADH  (cytosol)

6. Leucine Transaminase, EC 2.6.1.42, 2.6.1.6, 2.6.1.67
   2-Oxoglutarate + L-leucine <-> 4-methyl-2-oxopentanoate + L-glutamate  (cytosol)
   Genes: 1154898.3.1594_18.peg or 1154898.3.1595_18.peg

7. 2-oxoisovalerate dehydrogenase (acylating; 4-methyl-2-oxopentaoate), EC 1.2.1.25
   4-methyl-2-oxopentanoate + CoA + NAD+ <-> CO2 + Isovaleryl-CoA + NADH  (cytosol)

8. Valine Transaminase, EC 2.6.1.42, 2.6.1.6
   2-Oxoglutarate + L-valine <-> 3-methyl-2-oxobutanoate + L-glutamate  (cytosol)
   Genes: 1154898.3.1594_18.peg or 1154898.3.1595_18.peg

9. ketol-acid reductoisomerase (2-Acetolactate), EC 1.1.1.86
   (S)-2-Aceto-2-hydroxybutanoate + H+ + NADPH <-> (R)-2,3-Dihydroxy-3-methylpentanoate + NADP+  (cytosol)

10. Dihydroxy-acid dehydratase (2,3-dihydroxy-3-methylpentanoate), EC 4.2.1.9
   (R)-2,3-Dihydroxy-3-methylpentanoate -> 3-methyl-2-oxopentanoate + H2O  (cytosol)

11. L-leucine:NAD+ oxidoreductase(deaminating) irreversible
   H2O + L-leucine + NAD+ -> 4-methyl-2-oxopentanoate + H+ + NADH + Ammonium  (cytosol)

12. 2-Methylacetyl-CoA thiolase, EC 2.3.1.16
   2-methylacetoacetyl-CoA(4-) + CoA -> Acetyl-CoA + Propanoyl-CoA  (cytosol)
   Genes: SAG0307_RS117770

13. (2R,3S)-2-methylmalyl-CoA hydro-lyase (2-methylfumaryl-CoA-forming)
   L-erythro-3-Methylmalyl-CoA <-> H2O + H+ + Mesaconyl-CoA  (cytosol)
   Genes: WP_000667365.1

Genes: alsS, SAG0307_RS119830, SAG0307_RS115765, 1154898.3.1594_18.peg, 1154898.3.1595_18.peg, SAG0307_RS117770, WP_000667365.1